Lreu_ca_standardlized (Lactobacillus_reuteri_MM41A_GEM): Citric Acid Cycle
Organism: Limosilactobacillus reuteri
3 reactions and 5 genes.
The model file names no subsystems; reactions are grouped by the subsystem or pathway that their identifiers have in BiGG, VMH, KEGG or MetaCyc, so a group may be only a fragment of its pathway.

1. 2-Oxogluterate dehydrogenase, EC 1.2.1.52, 1.2.4.2, 1.8.1.4
   2-Oxoglutarate + CoA + NAD+ → CO2 + NADH + Succinyl-CoA  (cytosol)
   Genes: G_MBLCLPDI_00191 or G_MBLCLPDI_00716

2. Fumarase, EC 4.2.1.2
   Fumarate + H2O ⇌ L-Malate  (cytosol)
   Genes: G_MBLCLPDI_01689

3. Malate dehydrogenase, EC 1.1.1.299, 1.1.1.37
   L-Malate + NAD+ ⇌ H+ + NADH + Oxaloacetate  (cytosol)
   Genes: G_MBLCLPDI_00210 or G_MBLCLPDI_00802